# Sulfur relay system - Micromonospora sp. L5
KEGG pathway mil04122
Organism: Micromonospora sp. L5 (Prokaryotes > Bacteria > Actinomycetota > Micromonospora)
Genes are placed on KEGG's reference pathway by orthology. The organism may not use every step.
Class: Genetic Information Processing > Folding, sorting and degradation

## Interactions and regulation (reference wiring, genes placed by orthology)
- Key: -> activation, -| inhibition, => induced expression, =| repressed expression, --- binding, -+- dissociation, ..> indirect effect, -/- lost interaction, ... state change.
- ML5_1515 [iscS]/ML5_3730 [iscS] -> ML5_0049 [TST]/ML5_1829 [TST]/ML5_2779 [TST]
- ML5_1515 [iscS]/ML5_3730 [iscS] -> ML5_3729 [tusA]
- ML5_1420 [moaD]/ML5_6204 [moaD] --- ML5_2919 [moeZR]
- ML5_1420 [moaD]/ML5_6204 [moaD] -> ML5_6214 [MOCS2B]
- ML5_1515 [iscS]/ML5_3730 [iscS] -> ML5_2919 [moeZR]

## Genes
- ML5_1515: Cysteine desulfurase [K04487; EC 2.8.1.7]
- ML5_3730: aminotransferase class V [K04487; EC 2.8.1.7]
- ML5_0049: Rhodanese domain protein [K01011; EC 2.8.1.1, 2.8.1.2]
- ML5_1829: Rhodanese domain protein [K01011; EC 2.8.1.1, 2.8.1.2]
- ML5_2779: Rhodanese domain protein [K01011; EC 2.8.1.1, 2.8.1.2]
- ML5_3729: SirA-like domain-containing protein [K04085; EC 2.8.1.-]
- ML5_1516: tRNA (5-methylaminomethyl-2-thiouridylate)-methyltransferase [K00566; EC 2.8.1.13]
- ML5_6214: molybdopterin biosynthesis MoaE protein [K03635; EC 2.8.1.12]
- ML5_6203: molybdenum cofactor biosynthesis protein [K03639; EC 4.1.99.22]
- ML5_1420: MoaD family protein [K03636]
- ML5_6204: thiamineS protein [K03636]
- ML5_2919: UBA/THIF-type NAD/FAD binding protein [K21147; EC 2.7.7.80, 2.7.7.-, 2.8.1.11, 2.8.1.-]
- ML5_6217: molybdenum cofactor biosynthesis protein [K03637; EC 4.6.1.17]
